One subsystem of ARA (lmarmiesse/TIMViz), a genome-scale metabolic model of Arabidopsis thaliana: 10 reactions and 15 genes.

1. ACETYL-COA-ACETYLTRANSFER-RXN, EC 2.3.1.9
   2 acetyl-CoA <=> CoA + acetoacetyl-CoA  (cytosol)
   Genes: GQT-1267 or GQT-1265 or GQT-1264 or GQT-1179 or GQT-183 or AACT1 [AT5G47720] or ACAT2 [AT5G48230] or GQT-1267 or GQT-1265 or GQT-1264 or GQT-1179 or GQT-183 or AACT1 [AT5G47720] or ACAT2 [AT5G48230]

2. 1.5.1.9-RXN
   H2O + L-saccharopine + NAD+ => H+ + (S)-2-amino-6-oxohexanoate + L-glutamate + NADH  (cytosol)
   Genes: GQT-807 or GQT-806 or AT4G33150

3. ALLYSINE-DEHYDROG-RXN
   H2O + NAD+ + (S)-2-amino-6-oxohexanoate => 2 H+ + NADH + L-2-aminoadipate  (cytosol)
   Genes: GQT-790 or ALDH7B4 [AT1G54100]

4. 2-AMINOADIPATE-AMINOTRANSFERASE-RXN, EC 2.6.1.39
   2-oxoglutarate + L-2-aminoadipate => 2-oxoadipate + L-glutamate  (cytosol)

5. 2-KETO-ADIPATE-DEHYDROG-RXN
   2-oxoadipate + CoA + NAD+ => NADH + glutaryl-CoA + CO2  (cytosol)

6. glutaryl-CoA dehydrogenase
   ETF-Oxidized + glutaryl-CoA => ETF-Reduced + (E)-glutaconyl-CoA  (cytosol)

7. GLUTACONYL-COA-DECARBOXYLASE-RXN, EC 4.1.1.70
   H+ + (E)-glutaconyl-CoA => crotonyl-CoA + CO2  (cytosol)

8. 3-HYDROXBUTYRYL-COA-DEHYDRATASE-RXN, EC 4.2.1.55
   H2O + crotonyl-CoA => (R)-3-hydroxybutanoyl-CoA  (cytosol)
   Genes: ECHIA [AT4G16210] or MFP2 [AT3G06860] or ECH2 [AT1G76150]

9. BHBDCLOS-RXN, EC 1.1.1.36
   NAD+ + (R)-3-hydroxybutanoyl-CoA => H+ + NADH + acetoacetyl-CoA  (cytosol)
   Genes: MFP2 [AT3G06860]

10. 1.5.1.8-RXN
   H+ + NADPH + L-lysine + 2-oxoglutarate => H2O + L-saccharopine + NADP+  (cytosol)
   Genes: GQT-807 or GQT-806 or AT4G33150

Subsystem: lysine degradation II